A KEGG organism pathway
Organism: Lactococcus lactis subsp. cremoris A76 (Prokaryotes > Bacteria > Bacilli > Lactococcus)
Genes are placed on KEGG's reference pathway by orthology. The organism may not use every step.

## Interactions and regulation (reference wiring, genes placed by orthology)
llh_0080 [ampC] inhibits beta-Lactam antibiotics.
beta-Lactam antibiotics inhibits llh_10320 [mrcA], llh_2255 [pbp1b], llh_12240 [pbp2A], llh_1990 [pbp2B], llh_8360 [pbp2X] and llh_9360 [abcA].
beta-Lactam antibiotics indirectly activates llh_10340 [oppA] group (llh_10340 [oppA], llh_2010 [oppA], llh_2015 [oppA], llh_2020 [oppB], llh_2025 [oppC], llh_2030 [oppD], llh_2035 [oppF]).
llh_10340 [oppA] group indirectly activates llh_10415 [nagZ].

## Genes
llh_1990: penicillin-binding protein 2B [K00687]
llh_10415: Beta-hexosaminidase [K01207; EC 3.2.1.52]
llh_0080: hypothetical protein [K01467; EC 3.5.2.6]
llh_2255: penicillin-binding protein 1B [K03693]
llh_10320: Multimodular transpeptidase-transglycosylase / Penicillin-binding protein 1A/1B (PBP1) [K05366; EC 2.4.99.28, 3.4.16.4]
llh_2035: Oligopeptide transport ATP-binding protein OppF [K10823]
llh_12240: Multimodular transpeptidase-transglycosylase [K12555; EC 2.4.99.28, 3.4.16.4]
llh_8360: penicillin-binding protein 2X [K12556]
llh_10340: Oligopeptide ABC transporter, periplasmic oligopeptide-binding protein OppA [K15580]
llh_2010: Oligopeptide ABC transporter, periplasmic oligopeptide-binding protein OppA [K15580]
llh_2015: Oligopeptide ABC transporter, periplasmic oligopeptide-binding protein OppA [K15580]
llh_2020: Oligopeptide transport system permease protein OppB [K15581]
llh_2025: Oligopeptide transport system permease protein OppC [K15582]
llh_2030: Oligopeptide transport ATP-binding protein OppD [K15583]
llh_9360: Lipid A export ATP-binding/permease protein MsbA [K18104; EC 7.6.2.2]
llh_0310: TetR/AcrR family transcriptional regulator, multidrug resistance operon repressor [K18136]

The pathway described above: beta-Lactam resistance - Lactococcus lactis subsp. cremoris A76
KEGG pathway llr01501
Class: Human Diseases > Drug resistance: antimicrobial

The beta-lactam antibiotics are the most widely used group of antibiotics, which exert their effect by interfering with the structural crosslinking of peptidoglycans in bacterial cell walls. Over the past decades, a rapid increase in the number of beta-lactam-resistant clinical isolates is observed. Bacterial resistance to beta-lactam antibiotics can be achieved by any of the following strategies: producing inactivating enzymes called beta-lactamases, altering the beta-lactam targets of penicillin-binding proteins (PBPs), reducing transport of beta-lactams into the periplasmic space via changes in porins, and using the mechanisms for exclusion of beta-lactams by way of efflux pumps. Resistance may result from intrinsic properties of organisms, through gene mutations, and through plasmid- and transposon-specified genes.
